Pathway: Styrene degradation - Agrobacterium tumefaciens S33
KEGG pathway ata00643
Organism: Agrobacterium tumefaciens S33 (Prokaryotes > Bacteria > Alphaproteobacteria > Agrobacterium)
Projected from a reference pathway through KEGG orthologs, so not all of it need apply to this organism.
Class: Metabolism > Xenobiotics biodegradation and metabolism

Reactions
* Acrylamide => Acrylic acid. Acrylic acid + Ammonia <=> Acrylamide + H2O (R05551, EC 3.5.1.4). Catalysed by amidase: AWN88_06040.
* 3-Vinylcatechol => 2-Hydroxy-6-oxoocta-2,4,7-trienoate. 3-Vinylcatechol + Oxygen <=> 2-Hydroxy-6-oxoocta-2,4,7-trienoate (R05404, EC 1.13.11.2). Catalysed by catechol 2,3-dioxygenase: AWN88_23640, AWN88_24130.
* 2-Phenylacetamide => Phenylacetic acid. 2-Phenylacetamide + H2O <=> Phenylacetic acid + Ammonia (R02540, EC 3.5.1.4). Catalysed by amidase: AWN88_06040.
